One subsystem of Gut microbiome atlas model msp_0450, a genome-scale metabolic model of Clostridiales bacterium UBA4224 (metagenomic species pangenome msp_0450): 18 reactions.
The model file names no subsystems; reactions are grouped by the subsystem or pathway that their identifiers have in BiGG, VMH, KEGG or MetaCyc, so a group may be only a fragment of its pathway.

1. L-Tyrosine:tRNA(Tyr) ligase (AMP-forming), EC 6.1.1.1
   ATP + H+ + L-Tyrosine + tRNA(Tyr) => PPi + AMP + L-Tyrosyl-tRNA(Tyr)  (cytosol)

2. L-Alanine:tRNA(Ala) ligase (AMP-forming), EC 6.1.1.7
   ATP + L-Alanine + H+ + tRNA(Ala) => PPi + AMP + L-Alanyl-tRNA  (cytosol)

3. L-Arginine:tRNA(Arg) ligase (AMP-forming), EC 6.1.1.19
   ATP + L-Arginine + H+ + tRNA(Arg) => PPi + AMP + L-Arginyl-tRNA  (cytosol)

4. L-Asparagine:tRNA(Asn) ligase (AMP-forming), EC 6.1.1.22
   ATP + H+ + L-Asparagine + tRNA(Asn) => PPi + AMP + Asn-tRNA(Asn)  (cytosol)

5. L-Cysteine:tRNA(Cys) ligase (AMP-forming), EC 6.1.1.16
   ATP + H+ + L-Cysteine + tRNA(Cys) => PPi + AMP + L-Cysteinyl-tRNA(Cys)  (cytosol)

6. L-Glutamine:tRNA(Gln) ligase (AMP-forming), EC 6.1.1.18
   ATP + L-Glutamine + H+ + tRNA(Gln) => PPi + AMP + Gln-tRNA(Gln)  (cytosol)

7. Glycine:tRNA(Gly) ligase (AMP-forming), EC 6.1.1.14
   ATP + Glycine + H+ + tRNA(Gly) => PPi + AMP + Glycyl-tRNA(Gly)  (cytosol)

8. L-Histidine:tRNA(His) ligase (AMP-forming), EC 6.1.1.21
   ATP + H+ + L-Histidine + tRNA(His) => PPi + AMP + L-Histidyl-tRNA(His)  (cytosol)

9. L-Isoleucine:tRNA(Ile) ligase (AMP-forming), EC 6.1.1.5
   ATP + H+ + L-Isoleucine + tRNA(Ile) => PPi + AMP + L-Isoleucyl-tRNA(Ile)  (cytosol)

10. L-Leucine:tRNA(Leu) ligase (AMP-forming), EC 6.1.1.4
   ATP + H+ + L-Leucine + tRNA(Leu) => PPi + AMP + L-Leucyl-tRNA  (cytosol)

11. L-Methionine:tRNAMet ligase (AMP-forming), EC 6.1.1.10
   ATP + L-Methionine + H+ + tRNA(Met) => PPi + AMP + L-Methionyl-tRNA  (cytosol)

12. L-Phenylalanine:tRNA(Ala) ligase (AMP-forming), EC 6.1.1.20
   ATP + L-Phenylalanine + H+ + tRNA(Phe) => PPi + AMP + L-Phenylalanyl-tRNA(Phe)  (cytosol)

13. L-Proline:tRNA(Pro) ligase (AMP-forming), EC 6.1.1.15
   ATP + H+ + L-Proline + tRNA(Pro) => PPi + AMP + L-Prolyl-tRNA(Pro)  (cytosol)

14. L-Serine:tRNA(Ser) ligase (AMP-forming), EC 6.1.1.11
   ATP + L-Serine + tRNA(Ser) => PPi + AMP + L-Seryl-tRNA(Ser)  (cytosol)

15. L-Threonine:tRNA(Thr) ligase (AMP-forming), EC 6.1.1.3
   ATP + L-Threonine + tRNA(Thr) => PPi + AMP + L-Threonyl-tRNA(Thr)  (cytosol)

16. L-Tryptophan -tRNA(Trp) ligase (AMP-forming), EC 6.1.1.2
   ATP + L-Tryptophan + H+ + tRNA(Trp) => PPi + AMP + L-Tryptophanyl-tRNA(Trp)  (cytosol)

17. L-Valine:tRNAVal ligase (AMP-forming), EC 6.1.1.9
   ATP + H+ + L-Valine + tRNA(Val) => PPi + AMP + L-Valyl-tRNA(Val)  (cytosol)

18. L-Aspartate:tRNA(Asp) ligase (AMP-forming), EC 6.1.1.12, 6.1.1.23
   ATP + L-Aspartate + H+ + tRNA(Asp) => PPi + AMP + L-Aspartyl-tRNA(Asp)  (cytosol)

Subsystem: Aminoacyl-tRNA biosynthesis